One subsystem of AGORA2 Lachnospiraceae bacterium sp 5 1 63FAA, a genome-scale metabolic model of Lachnospiraceae bacterium sp 5 1 63FAA, version 2.01: 18 reactions and 24 genes.
Reactions are grouped by the subsystem they have in other AGORA2 strains.

- O-Acetyl-L-homoserine + Hydrogen sulfide => Acetate + H+ + L-homocysteine in the cytoplasm. O-acetylhomoserine (thiol)-lyase (EC 2.5.1.49), encoded by 658089.3.2762.peg or 658089.3.741.peg. MetaNetX MNXR30666.
- O-Acetyl-L-homoserine + Reduced thioredoxin + thiosulfate(2-) <=> Acetate + H+ + L-homocysteine + Sulfite + Oxidized thioredoxin in the cytoplasm. O-Acetyl-L-homoserine acetate-lyase (EC 2.5.1.49), encoded by 658089.3.peg.2762 or 658089.3.peg.741. MetaNetX MNXR93985.
- O-Acetyl-L-serine + Reduced thioredoxin + thiosulfate(2-) <=> Acetate + L-cysteine + H+ + Sulfite + Oxidized thioredoxin in the cytoplasm. cysteine synthase (Thiosulfate) (EC 2.5.1.47), encoded by 658089.3.peg.1314 or 658089.3.peg.2671. MetaNetX MNXR82091.
- O-Acetyl-L-homoserine + L-cysteine => Acetate + L-cystathionine + H+ in the cytoplasm. O-Acetyl-L-homoserine succinate-lyase (adding cysteine) (EC 2.5.1.48), encoded by 658089.3.1316.peg. MetaNetX MNXR79604.
- L-cysteine + O-Succinyl-L-homoserine <=> L-cystathionine + H+ + Succinate in the cytoplasm. O-succinylhomoserine lyase reversible (EC 4.2.99.9), encoded by 658089.3.peg.1316. MetaNetX MNXR15065.
- L-homocysteine + L-serine => L-cystathionine + H2O in the cytoplasm. Cystathionine Beta-Synthase (EC 4.2.1.22), encoded by 658089.3.1314_5.peg or 658089.3.2671_5.peg. Rhea 10115; KEGG R01290; MetaNetX MNXR97019.
- S-Adenosyl-L-methionine + L-homocysteine => S-Adenosyl-L-homocysteine + H+ + L-methionine in the cytoplasm. homocysteine S-methyltransferase (EC 2.1.1.10), encoded by 658089.3.569.peg or 658089.3.570.peg. MetaNetX MNXR2929.
- S-Adenosyl-L-homocysteine + H2O <=> Adenine + S-Ribosyl-L-homocysteine in the cytoplasm. S-adenosylhomocysteine nucleosidase reversible (EC 3.2.2.9), encoded by 658089.3.peg.2565. MetaNetX MNXR579.
- S-Ribosyl-L-homocysteine => 4,5-dihydroxy-2,3-pentanedione + L-homocysteine in the cytoplasm. S-ribosylhomocysteine cleavage enzyme (EC 4.4.1.21), encoded by 658089.3.peg.829. MetaNetX MNXR4623.
- 5-Methyltetrahydrofolate + L-homocysteine <=> H+ + L-methionine + 5,6,7,8-Tetrahydrofolate in the cytoplasm. 5-MethyltetrahydrofolateL-homocysteine S-methyltransferase (EC 2.1.1.13), encoded by 658089.3.peg.957. MetaNetX MNXR3495.
- ATP + H2O + L-methionine => S-Adenosyl-L-methionine + phosphate + Diphosphate in the cytoplasm. Methionine Adenosyltransferase (EC 2.5.1.6), encoded by 658089.3.peg.1926. Rhea 21083; KEGG R00177; MetaNetX MNXR101407.
- 5 Methyltetrahydropteroyltri L glutamate + L-homocysteine => L-methionine + Tetrahydropteroyltri L glutamate in the cytoplasm. 5 methyltetrahydropteroyltriglutamate homocysteine S methyltransferase (EC 2.1.1.14), encoded by 658089.3.1463_20.peg or 658089.3.374_20.peg. MetaNetX MNXR7613.
- L-homoserine + Succinyl-CoA => CoA + O-Succinyl-L-homoserine in the cytoplasm. homoserine O-succinyltransferase (EC 2.3.1.46), encoded by 658089.3.2349.peg. MetaNetX MNXR3051.
- Hydrogen sulfide + O-Succinyl-L-homoserine => H+ + L-homocysteine + Succinate in the cytoplasm. O-succinylhomoserine lyase (H2S), irreversible (EC 4.2.99.9), encoded by 658089.3.peg.1316. MetaNetX MNXR32404.
- H2O + O-Succinyl-L-homoserine => 2-Oxobutanoate + H+ + Ammonium + Succinate in the cytoplasm. O-succinylhomoserine lyase (elimination), encoded by 658089.3.peg.1316.
- Acetyl-CoA + L-serine => O-Acetyl-L-serine + CoA in the cytoplasm. Serine acetyltransferase (EC 2.3.1.30), encoded by 658089.3.947_1.peg. MetaNetX MNXR4808.
- O-Acetyl-L-serine + Hydrogen sulfide => Acetate + L-cysteine + H+ in the cytoplasm. cysteine synthase (EC 2.5.1.47), encoded by 658089.3.1314_5.peg or 658089.3.2671_5.peg. MetaNetX MNXR30965.
- L-serine => Ammonium + Pyruvate in the cytoplasm. L-Serine Ammonia-Lyase Ec:4.3.1.17, encoded by (658089.3.peg.508 and 658089.3.peg.509) or (658089.3.peg.550 and 658089.3.peg.551). MetaNetX MNXR84190.

Subsystem: Methionine and cysteine metabolism